E3R01 (sirno/niche_expansion_data): Lipopolysaccharide Biosynthesis / Recycling
Organism: an organism or community that the file does not name
61 reactions and 24 genes.
The model file names no subsystems; reactions are grouped by the subsystem or pathway that their identifiers have in BiGG, VMH, KEGG or MetaCyc, so a group may be only a fragment of its pathway.

- ATP [cytosol] + H2O [cytosol] + KDO(2)-lipid IV(A) [periplasm] -> ADP [cytosol] + H+ [cytosol] + Phosphate [cytosol] + KDO(2)-lipid IV(A) [extracellular space]. KDO(2)-lipid IV A transport via ABC system (periplasm to extracellular), encoded by SEED_fig_6666666_289140_peg_2050 or (SEED_fig_6666666_289140_peg_2050 and SEED_fig_6666666_289140_peg_2983 and SEED_fig_6666666_289140_peg_3527).
- D-Arabinose 5-phosphate + H2O + Phosphoenolpyruvate -> 3-Deoxy-D-manno-octulosonate 8-phosphate + Phosphate in the cytosol. 3-deoxy -D-manno-octulosonic -acid 8-phosphate synthase (EC 2.5.1.55), encoded by SEED_fig_6666666_289140_peg_3268.
- H2O + 3-Deoxy-D-manno-octulosonate 8-phosphate -> 3-Deoxy-D-manno-2-octulosonate + Phosphate in the cytosol. 3-deoxy-manno-octulosonate-8-phosphatase (EC 3.1.3.45), encoded by SEED_fig_6666666_289140_peg_3584.
- CTP + 3-Deoxy-D-manno-2-octulosonate -> CMP-3-deoxy-D-manno-octulosonate + Diphosphate in the cytosol. 3-deoxy-manno-octulosonate cytidylyltransferase (EC 2.7.7.38), encoded by SEED_fig_6666666_289140_peg_1705.
- CMP-3-deoxy-D-manno-octulosonate + 2,3,2'3'-Tetrakis(beta-hydroxymyristoyl)-D-glucosaminyl-1,6-beta-D-glucosamine 1,4'-bisphosphate -> CMP + H+ + KDO-lipid IV(A) in the cytosol. 3-deoxy-D-manno-octulosonic acid transferase (EC 2.4.99.12), encoded by SEED_fig_6666666_289140_peg_3182.
- CMP-3-deoxy-D-manno-octulosonate + KDO-lipid IV(A) -> CMP + H+ + KDO(2)-lipid IV(A) in the cytosol. 3-deoxy-D-manno-octulosonic acid transferase (EC 2.4.99.13), encoded by SEED_fig_6666666_289140_peg_3182.
- Dodecanoyl-ACP (n-C12:0ACP) + KDO(2)-lipid IV(A) -> Acyl carrier protein + KDO(2)-lipid IV(A) with laurate in the cytosol. Endotoxin Synthesis (lauroyl transferase) (EC 2.3.1.241), no gene assigned.
- (R)-3-Hydroxytetradecanoyl-[acyl-carrier protein] + UDP-N-acetyl-D-glucosamine <-> Acyl carrier protein + UDP-3-O-(3-hydroxytetradecanoyl)-N-acetylglucosamine in the cytosol. UDP-N-acetylglucosamine acyltransferase (EC 2.3.1.129), encoded by SEED_fig_6666666_289140_peg_130 or SEED_fig_6666666_289140_peg_2026.
- (R)-3-Hydroxytetradecanoyl-[acyl-carrier protein] + UDP-2-N-acetylglucose-2,3-diamine <-> Acyl carrier protein + H+ + UDP-3-N-(3-hydroxytetradecanoyl)-2-N-acetylglucosediamine in the cytosol. UDP-2-N-acetylglucose-2,3-diamine acyltransferase, encoded by SEED_fig_6666666_289140_peg_2026.
- H2O + UDP-3-N-(3-hydroxytetradecanoyl)-2-N-acetylglucosediamine -> Acetate + UDP-3-N-(3-hydroxytetradecanoyl)-glucose-2,3-diamine in the cytosol. UDP-3-N-2-N-acetylglucosediamine deacetylase, no gene assigned.
- (R)-3-Hydroxytetradecanoyl-[acyl-carrier protein] + UDP-3-N-(3-hydroxytetradecanoyl)-glucose-2,3-diamine -> Acyl carrier protein + H+ + UDP-2,3-bis(3-hydroxytetradecanoyl)glucosediamine in the cytosol. UDP-3-N-(3-hydroxymyristoyl)glucosediamine 2-N-acyltransferase, encoded by SEED_fig_6666666_289140_peg_2028.
- 2,3-Bis(3-hydroxytetradecanoyl)-beta-D-glucosediamine 1-phosphate + UDP-2,3-bis(3-hydroxytetradecanoyl)glucosediamine -> H+ + UDP + Lipid A Disaccharide (glucosediaminyl) in the cytosol. Lipid A disaccaride synthase (glucosediaminyl), encoded by SEED_fig_6666666_289140_peg_768.
- ATP + Lipid A Disaccharide (glucosediaminyl) -> ADP + H+ + 2,3,2'3'-Tetrakis(beta-hydroxymyristoyl)-D-glucosaminyl-1,6-beta-D-glucosediaminyl 1,4'-bisphosphate in the cytosol. Tetraacyldisaccharide 4'kinase (glucosediaminyl), encoded by SEED_fig_6666666_289140_peg_3320.
- CMP-3-deoxy-D-manno-octulosonate + 2,3,2'3'-Tetrakis(beta-hydroxymyristoyl)-D-glucosaminyl-1,6-beta-D-glucosediaminyl 1,4'-bisphosphate -> CMP + H+ + KDO-lipid IV(A) (glucosediaminyl) in the cytosol. 3-deoxy-D-manno-octulosonic acid transferase (glucosediaminyl), encoded by SEED_fig_6666666_289140_peg_3182.
- CMP-3-deoxy-D-manno-octulosonate + KDO-lipid IV(A) (glucosediaminyl) -> CMP + H+ + KDO(2)-lipid IV(A) (glucosediaminyl) in the cytosol. 3-deoxy-D-manno-octulosonic acid transferase (glucosediaminyl), encoded by SEED_fig_6666666_289140_peg_3182.
- Dodecanoyl-ACP (n-C12:0ACP) + KDO(2)-lipid IV(A) (glucosediaminyl) -> Acyl carrier protein + KDO(2)-lipid IV(A) with laurate (glucosediaminyl) in the cytosol. Endotoxin Synthesis (lauroyl transferase) (glucosediaminyl), no gene assigned.
- Myristoyl-ACP (n-C14:0ACP) + KDO(2)-lipid IV(A) with laurate (glucosediaminyl) -> Acyl carrier protein + KDO(2)-lipid (A) (glucosediaminyl) in the cytosol. Endotoxin Synthesis (myristoyl transferase) (glucosediaminyl), no gene assigned.
- ADP-L-glycero-D-manno-heptose + KDO(2)-lipid (A) (glucosediaminyl) -> ADP + H+ + Heptosyl-kdo2-lipidA (glucosediaminyl) in the cytosol. Heptosyltransferase I (LPS core synthesis) (glucosediaminyl), no gene assigned.
- ADP-L-glycero-D-manno-heptose + Heptosyl-kdo2-lipidA (glucosediaminyl) -> ADP + H+ + Heptosyl-heptosyl-kdo2-lipidA (glucosediaminyl) in the cytosol. Heptosyltransferase II (LPS core synthesis) (glucosediaminyl), encoded by SEED_fig_6666666_289140_peg_716.
- UDPglucose + Heptosyl-heptosyl-kdo2-lipidA (glucosediaminyl) -> H+ + UDP + Glucosyl-heptosyl-heptosyl-kdo2-lipidA (glucosediamine) in the cytosol. Glucosyltransferase (LPS core synthesis) (glucosediamine) (glucosyl-(1->4Hep1)-heptosyl-(1->3)-heptosyl-(1->5)-kdo2-lipidA), encoded by SEED_fig_6666666_289140_peg_1777.
- ADP-L-glycero-D-manno-heptose + Glucosyl-heptosyl-heptosyl-kdo2-lipidA (glucosediamine) -> ADP + H+ + Heptosyl-glucosyl-heptosyl-heptosyl-kdo2-lipidA (glucosediamine) in the cytosol. Heptosyltransferase (LPS core synthesis) (glucosediamine) (heptosyl-(1->3Hep2)-glucosyl-(1->4Hep1)-heptosyl-(1->3)-heptosyl-(1->5)-kdo2-lipidA), no gene assigned.
- ATP [cytosol] + H2O [cytosol] + Heptosyl-glucosyl-heptosyl-heptosyl-kdo2-lipidA (glucosediamine) [cytosol] -> ADP [cytosol] + H+ [cytosol] + Phosphate [cytosol] + Heptosyl-glucosyl-heptosyl-heptosyl-kdo2-lipidA (glucosediamine) [periplasm]. Geobacter metallireucens modelified lipid A transport via ABC system (periplasm), encoded by SEED_fig_6666666_289140_peg_1791.
- Undecaprenyl phosphate-4-amino-4-deoxy-L-arabinose + Heptosyl-glucosyl-heptosyl-heptosyl-kdo2-lipidA (glucosediamine) -> Undecaprenyl phosphate + 4-Amino-4-deoxy-L-arabinose modified core oligosaccharide lipid A (G. metallireducens, variant 2) in the periplasm. 4-amino-4-deoxy-L-arabinotransferase (LPS lipid A modification, periplasmic face of membrane)), no gene assigned.
- ATP [cytosol] + H2O [cytosol] + 4-Amino-4-deoxy-L-arabinose modified core oligosaccharide lipid A (G. metallireducens, variant 2) [periplasm] -> ADP [cytosol] + H+ [cytosol] + Phosphate [cytosol] + 4-Amino-4-deoxy-L-arabinose modified core oligosaccharide lipid A (G. metallireducens, variant 2) [extracellular space]. G. metallireducens core lipid A transport via ABC system (periplasm to extracellular), encoded by SEED_fig_6666666_289140_peg_2050 and SEED_fig_6666666_289140_peg_2983 and SEED_fig_6666666_289140_peg_3527.
- Undecaprenyl phosphate [periplasm] -> Undecaprenyl phosphate [cytosol]. Undecaprenyl phosphate transport (cytoplasm to periplasm), no gene assigned.
- Undecaprenyl phosphate + UDPgalactose -> UMP + Undecaprenyl-diphosphate-galactose in the cytosol. Galactosyltransferase LPS O antigen biosynthesis, no gene assigned.
- DTDP-L-rhamnose + Undecaprenyl-diphosphate-galactose -> DTDP + H+ + Undecaprenyl-diphosphate-galactose-rhamnose in the cytosol. Rhamnosyl transferase LPS O antigen biosynthesis, no gene assigned.
- GDP-D-mannose + Undecaprenyl-diphosphate-galactose-rhamnose -> GDP + H+ + Undecaprenyl-diphosphate-galactose-rhamnose-mannose in the cytosol. Mannosyl transferase LPS O antigen biosynthesis, no gene assigned.
- Undecaprenyl-diphosphate-galactose-rhamnose-mannose + CDP-abequose -> CDP + H+ + Undecaprenyl diphosphate galactose-rhamnose-mannose-abequose in the cytosol. Abequosyl transferase LPS O antigen biosynthesis, no gene assigned.
- H2O + UDP-2,3-bis(3-hydroxytetradecanoyl)glucosediamine -> 2 H+ + UMP + 2,3-Bis(3-hydroxytetradecanoyl)-beta-D-glucosediamine 1-phosphate in the cytosol. UDP-N-2,N-3-di-(3-hydroxyacyl)glucosediamine pyrophosphatase, encoded by SEED_fig_6666666_289140_peg_648.
- H2O + UDP-3-O-(3-hydroxytetradecanoyl)-N-acetylglucosamine -> Acetate + UDP-3-O-(3-hydroxytetradecanoyl)-D-glucosamine in the cytosol. UDP-3-O-acetylglucosamine deacetylase (EC 3.5.1.108), encoded by SEED_fig_6666666_289140_peg_2027.
- (R)-3-Hydroxytetradecanoyl-[acyl-carrier protein] + UDP-3-O-(3-hydroxytetradecanoyl)-D-glucosamine -> Acyl carrier protein + H+ + UDP-2,3-bis(3-hydroxytetradecanoyl)glucosamine in the cytosol. UDP-3-O-(3-hydroxymyristoyl)glucosamine acyltransferase (EC 2.3.1.191), encoded by SEED_fig_6666666_289140_peg_2028.
- 2,3-Bis(3-hydroxytetradecanoyl)-beta-D-glucosaminyl 1-phosphate + UDP-2,3-bis(3-hydroxytetradecanoyl)glucosamine -> H+ + Lipid A Disaccharide + UDP in the cytosol. Lipid A disaccaride synthase (EC 2.4.1.182), encoded by SEED_fig_6666666_289140_peg_768.
- ATP + Lipid A Disaccharide -> ADP + H+ + 2,3,2'3'-Tetrakis(beta-hydroxymyristoyl)-D-glucosaminyl-1,6-beta-D-glucosamine 1,4'-bisphosphate in the cytosol. Tetraacyldisaccharide 4'kinase (EC 2.7.1.130), encoded by SEED_fig_6666666_289140_peg_3320.
- H2O + UDP-2,3-bis(3-hydroxytetradecanoyl)glucosamine -> 2 H+ + 2,3-Bis(3-hydroxytetradecanoyl)-beta-D-glucosaminyl 1-phosphate + UMP in the cytosol. UDP-sugar hydrolase (EC 3.6.1.54), encoded by SEED_fig_6666666_289140_peg_648.
- KDO(2)-lipid IV(A) with laurate + Myristoyl-ACP (n-C14:0ACP) -> Acyl carrier protein + KDO(2)-lipid (A) in the cytosol. Endotoxin Synthesis (myristoyl transferase) (EC 2.3.1.243), no gene assigned.
- ADP-L-glycero-D-manno-heptose + KDO(2)-lipid (A) -> ADP + H+ + Heptosyl-kdo2-lipidA in the cytosol. Heptosyltransferase I (LPS core synthesis) (EC 2.4), no gene assigned.
- ADP-L-glycero-D-manno-heptose + Heptosyl-kdo2-lipidA -> ADP + H+ + Heptosyl-heptosyl-kdo2-lipidA in the cytosol. Heptosyltransferase II (LPS core synthesis) (EC 2), encoded by SEED_fig_6666666_289140_peg_716.
- Heptosyl-heptosyl-kdo2-lipidA + UDPglucose -> H+ + UDP + Glucosyl-heptosyl-heptosyl-kdo2-lipidA in the cytosol. Glucosyltransferase (LPS core synthesis) (glucosyl-(1->4Hep1)-heptosyl-(1->3)-heptosyl-(1->5)-kdo2-lipidA), encoded by SEED_fig_6666666_289140_peg_1777.
- ADP-L-glycero-D-manno-heptose + Glucosyl-heptosyl-heptosyl-kdo2-lipidA -> ADP + H+ + Heptosyl-glucosyl-heptosyl-heptosyl-kdo2-lipidA in the cytosol. Heptosyltransferase (LPS core synthesis) (heptosyl-(1->3Hep2)-glucosyl-(1->4Hep1)-heptosyl-(1->3)-heptosyl-(1->5)-kdo2-lipidA), no gene assigned.
- ATP [cytosol] + H2O [cytosol] + Heptosyl-glucosyl-heptosyl-heptosyl-kdo2-lipidA [cytosol] -> ADP [cytosol] + H+ [cytosol] + Phosphate [cytosol] + Heptosyl-glucosyl-heptosyl-heptosyl-kdo2-lipidA [periplasm]. Geobacter metallireucens modelified lipid A transport via ABC system (periplasm), encoded by SEED_fig_6666666_289140_peg_1791.
- Undecaprenyl phosphate-4-amino-4-deoxy-L-arabinose + Heptosyl-glucosyl-heptosyl-heptosyl-kdo2-lipidA -> Undecaprenyl phosphate + 4-Amino-4-deoxy-L-arabinose modified core oligosaccharide lipid A (G. metallireducens, variant 1) in the periplasm. 4-amino-4-deoxy-L-arabinotransferase (LPS lipid A modification, periplasmic face of membrane)), no gene assigned.
- ATP [cytosol] + H2O [cytosol] + 4-Amino-4-deoxy-L-arabinose modified core oligosaccharide lipid A (G. metallireducens, variant 1) [periplasm] -> ADP [cytosol] + H+ [cytosol] + Phosphate [cytosol] + 4-Amino-4-deoxy-L-arabinose modified core oligosaccharide lipid A (G. metallireducens, variant 1) [extracellular space]. G. metallireducens core lipid A transport via ABC system (periplasm to extracellular), encoded by SEED_fig_6666666_289140_peg_2050 and SEED_fig_6666666_289140_peg_2983 and SEED_fig_6666666_289140_peg_3527.
- ATP [cytosol] + H2O [cytosol] + KDO(2)-lipid (A) [cytosol] -> ADP [cytosol] + H+ [cytosol] + Phosphate [cytosol] + KDO(2)-lipid (A) [periplasm]. Lipid A transport via ABC system (periplasm), encoded by SEED_fig_6666666_289140_peg_1526 or SEED_fig_6666666_289140_peg_1791 or SEED_fig_6666666_289140_peg_3468.
- ATP [cytosol] + H2O [cytosol] + KDO(2)-lipid (A) [periplasm] -> ADP [cytosol] + H+ [cytosol] + Phosphate [cytosol] + KDO(2)-lipid (A) [extracellular space]. Lipid A transport via ABC system (periplasm to extracellular), encoded by SEED_fig_6666666_289140_peg_2050 or (SEED_fig_6666666_289140_peg_2050 and SEED_fig_6666666_289140_peg_2983 and SEED_fig_6666666_289140_peg_3527).
- KDO(2)-lipid (A) + Phosphatidylethanolamine (dihexadec-9enoyl, n-C16:1) -> 1,2-Diacyl-sn-glycerol (dihexadec-9-enoyl, n-C16:1) + Phosphoethanolamine KDO(2)-lipid (A) in the periplasm. Phosphoethanolamine transferase (c-C16:1), no gene assigned.
- ATP [cytosol] + H2O [cytosol] + Phosphoethanolamine KDO(2)-lipid (A) [periplasm] -> ADP [cytosol] + H+ [cytosol] + Phosphate [cytosol] + Phosphoethanolamine KDO(2)-lipid (A) [extracellular space]. Phosphoethanolamine lipid A transport via ABC system (periplasm to extracellular), encoded by SEED_fig_6666666_289140_peg_2050.
- Cis-hexadec-9-enoyl-[acyl-carrier protein] (n-C16:1) + KDO(2)-lipid IV(A) -> Acyl carrier protein + KDO(2)-lipid IV(A) with palmitoleoyl in the cytosol. Endotoxin Synthesis (palmitoleoyl ACP), no gene assigned.
- KDO(2)-lipid IV(A) with palmitoleoyl + Myristoyl-ACP (n-C14:0ACP) -> Acyl carrier protein + Cold adapted KDO(2)-lipid (A) in the cytosol. Endotoxin Synthesis (myristoyl transferase), no gene assigned.
- ATP [cytosol] + H2O [cytosol] + Cold adapted KDO(2)-lipid (A) [cytosol] -> ADP [cytosol] + H+ [cytosol] + Phosphate [cytosol] + Cold adapted KDO(2)-lipid (A) [periplasm]. Lipid (cold) A transport via ABC system (periplasm), encoded by SEED_fig_6666666_289140_peg_1526 or SEED_fig_6666666_289140_peg_3468.
- ATP [cytosol] + H2O [cytosol] + Cold adapted KDO(2)-lipid (A) [periplasm] -> ADP [cytosol] + H+ [cytosol] + Phosphate [cytosol] + Cold adapted KDO(2)-lipid (A) [extracellular space]. Cold lipid A transport via ABC system (periplasm to extracellular), encoded by SEED_fig_6666666_289140_peg_2050.
- Sedoheptulose 7-phosphate -> D-Glycero-D-manno-heptose 7-phosphate in the cytosol. Sedoheptulose 7-phosphate isomerase (EC 5.3.1.28), no gene assigned.
- ATP + D-Glycero-D-manno-heptose 7-phosphate -> ADP + D-Glycero-D-manno-heptose 1,7-bisphosphate + H+ in the cytosol. D-glycero-D-manno-heptose 7-phosphate kinase, no gene assigned.
- D-Glycero-D-manno-heptose 1,7-bisphosphate + H2O -> D-Glycero-D-manno-heptose 1-phosphate + Phosphate in the cytosol. D-glycero-D-manno-heptose 1,7-bisphosphate phosphatase, encoded by SEED_fig_6666666_289140_peg_1876.
- ATP + D-Glycero-D-manno-heptose 1-phosphate + H+ -> ADP-D-glycero-D-manno-heptose + Diphosphate in the cytosol. D-glycero-D-manno-hepose 1-phosphate adenyltransferase (EC 2.7.7.70), no gene assigned.
- ADP-D-glycero-D-manno-heptose -> ADP-L-glycero-D-manno-heptose in the cytosol. ADP-D-glycero-D-manno-heptose epimerase (EC 5.1.3.20), no gene assigned.
- Nicotinamide adenine dinucleotide + UDP-N-acetyl-D-glucosamine <-> H+ + Nicotinamide adenine dinucleotide - reduced + UDP-2-acetamido-2-deoxy-alpha-D-ribo-hexopyranos-3-ulose in the cytosol. UDP-N-acetylglucosamine 3-dehydrogenase, NAD-dependent, encoded by SEED_fig_6666666_289140_peg_1084.
- L-Glutamate + UDP-2-acetamido-2-deoxy-alpha-D-ribo-hexopyranos-3-ulose <-> 2-Oxoglutarate + UDP-2-N-acetylglucose-2,3-diamine in the cytosol. UDP-2-acetamido-2-deoxy-alpha-D-ribo-hexopyranos-3-ulose 3-aminotransferase, encoded by SEED_fig_6666666_289140_peg_2264.
- L-Glutamate + UDP-4-keto-pyranose <-> 2-Oxoglutarate + Uridine 5''-diphospho-{beta}-4-deoxy-4-amino-L-arabinose in the cytosol. UDP-4''-ketopentose:UDP-4-amino-4-deoxy-L-arabinose aminotransferase (EC 2.6.1.87), encoded by SEED_fig_6666666_289140_peg_1462 or SEED_fig_6666666_289140_peg_1788.
- Nicotinamide adenine dinucleotide + UDP-D-glucuronate -> CO2 + Nicotinamide adenine dinucleotide - reduced + UDP-4-keto-pyranose in the cytosol. UDP-glucuronate C-4'' decarboxylase (EC 1.1.1.305), no gene assigned.
- Undecaprenyl phosphate-4-amino-4-deoxy-L-arabinose [cytosol] -> Undecaprenyl phosphate-4-amino-4-deoxy-L-arabinose [periplasm]. Transport (cytoplasm to periplasm), no gene assigned.